One subsystem of SRR9222046.asm1 (Gibbons-Lab/2021_microbiome_course_data), a genome-scale metabolic model of an organism or community that the file does not name: 16 reactions and 15 genes.
The model file names no subsystems; reactions are grouped by the subsystem or pathway that their identifiers have in BiGG, VMH, KEGG or MetaCyc, so a group may be only a fragment of its pathway.

1. Alkaline phosphatase  Dihydroneopterin, EC 3.1.3.1
   2-Amino-4-hydroxy-6-(erythro-1,2,3-trihydroxypropyl)dihydropteridine triphosphate + 3 H2O -> Dihydroneopterin + 2 H+ + 3 Phosphate  (cytosol)
   Genes: k141_49_133

2. Folate reductase, EC 1.5.1.3
   Folate + NADPH + H+ -> 7,8-Dihydrofolate + NADP+  (cytosol)
   Genes: k141_49_208

3. Glycolaldehyde dehydrogenase, EC 1.2.1.21
   Glycolaldehyde + H2O + NAD+ -> Glycolate + 2 H+ + NADH  (cytosol)
   Genes: k141_49_411

4. 2-amino-4-hydroxy-6-hydroxymethyldihydropteridine diphosphokinase
   2 Amino 4 hydroxy 6 hydroxymethyl 7 8 dihydropteridine + ATP -> 2 Amino 4 hydroxy 6 hydroxymethyl 7 8 dihydropteridine diphosphate + AMP + H+  (cytosol)
   Genes: k141_2_10 or k141_2_11 or k141_2_7

5. Dihydropteroate synthase, EC 2.5.1.15
   2 Amino 4 hydroxy 6 hydroxymethyl 7 8 dihydropteridine diphosphate + 4-Aminobenzoate -> Dihydropteroate + Diphosphate  (cytosol)
   Genes: k141_2_10

6. Aminomethyltransferase, EC 2.1.2.10
   5-Formyltetrahydrofolate + H+ -> H2O + 5,10-Methenyltetrahydrofolate  (cytosol)
   Genes: k141_59_33

7. Methenyltetrahydrofolate cyclohydrolase, EC 1.5.1.15, 3.5.4.9
   H2O + 5,10-Methenyltetrahydrofolate <-> 10-Formyltetrahydrofolate + H+  (cytosol)
   Genes: k141_18_12 or k141_49_239

8. Formyltetrahydrofolate deformylase, EC 3.5.1.10
   10-Formyltetrahydrofolate + H2O -> Formate + H+ + 5,6,7,8-Tetrahydrofolate  (cytosol)
   Genes: k141_13_25

9. Formate-tetrahydrofolate ligase, EC 6.3.4.3
   ATP + Formate + 5,6,7,8-Tetrahydrofolate -> 10-Formyltetrahydrofolate + ADP + Phosphate  (cytosol)
   Genes: k141_18_12 or k141_49_239

10. Glycine Cleavage System, EC 1.4.4.2, 1.8.1.4, 2.1.2.10
   Glycine + NAD+ + 5,6,7,8-Tetrahydrofolate -> CO2 + 5,10-Methylenetetrahydrofolate + NADH + Ammonium  (cytosol)
   Genes: k141_37_82

11. Methylenetetrahydrofolate dehydrogenase (NADP), EC 1.5.1.5
   5,10-Methylenetetrahydrofolate + NADP+ <-> 5,10-Methenyltetrahydrofolate + NADPH  (cytosol)
   Genes: k141_18_12 or k141_49_239

12. Methenyltetrahydrofolate cyclohydrolase, EC 1.5.1.15, 3.5.4.9
   H2O + 5,10-Methenyltetrahydrofolate -> 10-Formyltetrahydrofolate + H+  (cytosol)
   Genes: k141_49_239

13. Tetrahydrofolate aminomethyltransferase, EC 2.1.2.10
   H2O + 5,10-Methenyltetrahydrofolate -> 5-Formyltetrahydrofolate + H+  (cytosol)
   Genes: k141_58_11

14. 5 formethyltetrahydrofolate cyclo ligase, EC 6.3.3.2
   5-Formyltetrahydrofolate + ATP -> ADP + 5,10-Methenyltetrahydrofolate + Phosphate  (cytosol)
   Genes: k141_59_33

15. Methylenetetrahydrofolate dehydrogenase  NAD, EC 1.5.1.15
   5,10-Methylenetetrahydrofolate + NAD+ -> 5,10-Methenyltetrahydrofolate + NADH  (cytosol)
   Genes: k141_49_239 or k141_49_466

16. 5 10 methylenetetrahydrofolatereductase  NADPH, EC 1.5.1.20
   2 H+ + 5,10-Methylenetetrahydrofolate + NADPH -> 5-Methyltetrahydrofolate + NADP+  (cytosol)
   Genes: k141_18_6 or k141_49_213

Genes: k141_49_133, k141_2_10, k141_49_208, k141_59_33, k141_13_25, k141_18_12, k141_49_239, k141_49_411, k141_37_82, k141_2_11, k141_2_7, k141_49_466, k141_18_6, k141_49_213, k141_58_11

Subsystem: Folate Metabolism